SRR9275142.asm1 (Gibbons-Lab/2021_microbiome_course_data): Carbohydrate Metabolism
Organism: an organism or community that the file does not name
3 reactions and 1 gene.
The model file names no subsystems; reactions are grouped by the subsystem or pathway that their identifiers have in BiGG, VMH, KEGG or MetaCyc, so a group may be only a fragment of its pathway.

1. Alpha-D-Glucose 1-epimerase
   D-Glucose <-> Beta-D-Glucose  (cytosol)

2. ATP D-glucose 6-phosphotransferase
   ATP + Beta-D-Glucose -> ADP + Beta D glucose 6 phosphate + H+  (cytosol)
   Genes: k141_23_43

3. Hexokinase (D-glucose:ATP)
   ATP + D-Glucose -> ADP + D-Glucose 6-phosphate + H+  (cytosol)
   Genes: k141_23_43